Path2Models BMID000000141046: Xylene degradation
Organism: Bordetella petrii (strain ATCC BAA-461 / DSM 12804 / CCUG 43448)
19 reactions and 17 genes.
The model assigns no subsystems; reactions are grouped by the KEGG pathway of their KEGG reaction, so a group may be only a fragment of its pathway. Arrows are two-way because the pipeline did not curate directions.

1. 2-Hydroxy-5-methyl-cis,cis-muconate 2-Oxo-5-methyl-cis-muconate isomerase (MNXR30526_i), EC 5.3.2.-
   2-Hydroxy-5-methyl-cis,cis-muconate <-> 5-methyl-2-oxo-3-hexene-1,6-dioate  (intracellular)
   Genes: Bpet3011 or Bpet3129

2. R05297 (MNXR55808_i), EC 4.2.1.132, 4.2.1.80
   2-Hydroxy-cis-hex-2,4-dienoate + H2O <-> 4-hydroxy-2-oxohexanoate  (intracellular)

3. R05298 (MNXR2998_i), EC 4.1.3.-, 4.1.3.39
   pyruvate + propanal <-> 4-hydroxy-2-oxohexanoate  (intracellular)

4. R05290 (MNXR55868_i), EC 1.14.12.-, 1.14.12.10
   H(+) + NADH(2-) + p-toluate + dioxygen <-> cis-1,2-dihydroxy-4-methylcyclohexa-3,5-diene-1-carboxylate + NAD(+)  (intracellular)
   Genes: Bpet1397 or Bpet1398 or Bpet1399

5. R05291 (MNXR59820_i), EC 1.14.12.-
   H(+) + p-toluate + dioxygen + NADPH <-> cis-1,2-dihydroxy-4-methylcyclohexa-3,5-diene-1-carboxylate + NADP(+)  (intracellular)
   Genes: Bpet1397 or Bpet1398 or Bpet1399

6. cis-1,2-Dihydroxy-4-methylcyclohexa-3,5-diene-1-carboxylate:NAD+ oxidoreductase (decarboxylating) (MNXR55217_i), EC 1.3.1.67
   H(+) + NADH(2-) + CO(2) + 4-methylcatechol <-> H(+) + cis-1,2-dihydroxy-4-methylcyclohexa-3,5-diene-1-carboxylate + NAD(+)  (intracellular)
   Genes: Bpet1396

7. cis-1,2-Dihydroxy-4-methylcyclohexa-3,5-diene-1-carboxylate:NADP+ oxidoreductase (decarboxylating) (MNXR56608_i), EC 1.3.1.67
   CO(2) + NADPH + 4-methylcatechol <-> cis-1,2-dihydroxy-4-methylcyclohexa-3,5-diene-1-carboxylate + NADP(+)  (intracellular)
   Genes: Bpet1396

8. R05664 (MNXR16249_i), EC 1.2.1.28, 1.2.1.7
   H2O + m-tolualdehyde + NADP(+) <-> H(+) + H(+) + m-toluate + NADPH  (intracellular)
   Genes: Bpet1388

9. R05665 (MNXR31928_i), EC 1.14.12.-, 1.14.12.10
   H(+) + NADH(2-) + dioxygen + m-toluate <-> NAD(+) + 1,2-Dihydroxy-3-methylcyclohexa-3,5-dienecarboxylate  (intracellular)
   Genes: Bpet1397 or Bpet1398 or Bpet1399

10. 1,6-dihydroxy-5-methylcyclohexa-2,4-dienecarboxylate:NAD+ oxidoreductase (decarboxylating) (MNXR55216_i), EC 1.3.1.-
   H(+) + NAD(+) + 1,2-Dihydroxy-3-methylcyclohexa-3,5-dienecarboxylate <-> H(+) + NADH(2-) + 3-methylcatechol + CO(2)  (intracellular)
   Genes: Bpet1396

11. 1,2-Dihydroxy-6-methylcyclohexa-3,5-dienecarboxylate:NAD+ oxidoreductase (decarboxylating) (MNXR1532_i), EC 1.3.1.68
   1,6-dihydroxy-2-methylcyclohexa-2,4-diene-1-carboxylate + NAD(+) <-> NADH(2-) + 3-methylcatechol + CO(2)  (intracellular)
   Genes: Bpet1396

12. R05428 (MNXR16097_i), EC 1.14.12.-
   H(+) + NADH(2-) + dioxygen + o-toluate <-> 1,6-dihydroxy-2-methylcyclohexa-2,4-diene-1-carboxylate + NAD(+)  (intracellular)
   Genes: Bpet1397 or Bpet1398 or Bpet1399

13. 4-Methylbenzyl alcohol:NAD+ oxidoreductase (MNXR242_i), EC 1.1.1.90
   H(+) + NADH(2-) + p-tolualdehyde <-> 4-methylbenzyl alcohol + NAD(+)  (intracellular)
   Genes: Bpet1387 or MetaCyc_GJBO_1403_MONOMER

14. R05347 (MNXR169_i), EC 1.1.1.90
   H(+) + NADH(2-) + m-tolualdehyde <-> 3-methylbenzyl alcohol + NAD(+)  (intracellular)
   Genes: Bpet1387 or MetaCyc_GJBO_1403_MONOMER

15. R05348 (MNXR16033_i), EC 1.1.1.90
   H(+) + NADH(2-) + o-tolualdehyde <-> 2-Methylbenzyl alcohol + NAD(+)  (intracellular)
   Genes: Bpet1387

16. R05247 (MNXR15981_i), EC 1.13.11.-, 1.14.12.-
   H(+) + NADH(2-) + dioxygen + p-cumate <-> cis-5,6-dihydroxy-4-isopropylcyclohexa-1,3-dienecarboxylate + NAD(+)  (intracellular)
   Genes: Bpet2806 or Bpet3740 or Bpet3741

17. acetaldehyde:NAD+ oxidoreductase (CoA-acetylating) (MNXR353_i), EC 1.2.1.10
   H(+) + NADH(2-) + acetyl-CoA(4-) <-> CoA + acetaldehyde + NAD(+)  (intracellular)
   Genes: MetaCyc_GJBO_4021_MONOMER or MetaCyc_GJBO_4188_MONOMER or MetaCyc_GJBO_4755_MONOMER or MetaCyc_GJBO_4773_MONOMER or MetaCyc_GJBO_5013_MONOMER

18. R05663 (MNXR16248_i), EC 1.2.1.28, 1.2.1.7
   H2O + NADP(+) + o-tolualdehyde <-> H(+) + H(+) + NADPH + o-toluate  (intracellular)
   Genes: Bpet1388

19. p-Methylbenzaldehyde:NADP+ oxidoreductase (MNXR16010_i), EC 1.2.1.28, 1.2.1.7
   H2O + p-tolualdehyde + NADP(+) <-> H(+) + H(+) + p-toluate + NADPH  (intracellular)
   Genes: Bpet1388